A KEGG organism pathway
Organism: Arcobacter venerupis (Prokaryotes > Bacteria > Campylobacterota > Arcobacter)
Genes are placed on KEGG's reference pathway by orthology. The organism may not use every step.

[Reaction sequence 1]
(1) D-Fructose 6-phosphate => D-Glucosamine 6-phosphate. L-Glutamine + D-Fructose 6-phosphate <=> L-Glutamate + D-Glucosamine 6-phosphate (R00768, EC 2.6.1.16). Catalysed by glutamine---fructose-6-phosphate transaminase (isomerizing): glmS (AVENP_0683).
(2) D-Glucosamine 6-phosphate => alpha-D-Glucosamine 1-phosphate. alpha-D-Glucosamine 1-phosphate <=> D-Glucosamine 6-phosphate (R02060, EC 5.4.2.10). Catalysed by phosphoglucosamine mutase: glmM (AVENP_0254).
(3) alpha-D-Glucosamine 1-phosphate => N-Acetyl-alpha-D-glucosamine 1-phosphate. Acetyl-CoA + alpha-D-Glucosamine 1-phosphate <=> CoA + N-Acetyl-alpha-D-glucosamine 1-phosphate (R05332, EC 2.3.1.157). Catalysed by bifunctional UDP-N-acetylglucosamine pyrophosphorylase / glucosamine-1-phosphate N-acetyltransferase: glmU (AVENP_2911).
(4) N-Acetyl-alpha-D-glucosamine 1-phosphate => UDP-N-acetyl-alpha-D-glucosamine. UTP + N-Acetyl-alpha-D-glucosamine 1-phosphate <=> Diphosphate + UDP-N-acetyl-alpha-D-glucosamine (R00416, EC 2.7.7.23). Catalysed by bifunctional UDP-N-acetylglucosamine pyrophosphorylase / glucosamine-1-phosphate N-acetyltransferase: glmU.
(5) UDP-N-acetyl-alpha-D-glucosamine => UDP-N-acetyl-3-(1-carboxyvinyl)-D-glucosamine. Phosphoenolpyruvate + UDP-N-acetyl-alpha-D-glucosamine <=> UDP-N-acetyl-3-(1-carboxyvinyl)-D-glucosamine + Orthophosphate (R00660, EC 2.5.1.7). Catalysed by UDP-N-acetylglucosamine 1-carboxyvinyltransferase: murA (AVENP_2491).
(6) UDP-N-acetyl-3-(1-carboxyvinyl)-D-glucosamine => UDP-N-acetylmuramate. UDP-N-acetylmuramate + NAD+ <=> UDP-N-acetyl-3-(1-carboxyvinyl)-D-glucosamine + NADH + H+ (R03191, EC 1.3.1.98). Catalysed by UDP-N-acetylmuramate dehydrogenase: murB (AVENP_2955). Alternatively: UDP-N-acetylmuramate + NADP+ <=> UDP-N-acetyl-3-(1-carboxyvinyl)-D-glucosamine + NADPH + H+ (R03192, EC 1.3.1.98). Catalysed by UDP-N-acetylmuramate dehydrogenase: murB.

[Reaction sequence 2]
(1) D-Ribulose 5-phosphate => D-Arabinose 5-phosphate. D-Arabinose 5-phosphate <=> D-Ribulose 5-phosphate (R01530, EC 5.3.1.13). Catalysed by arabinose-5-phosphate isomerase: kpsF (AVENP_0124).
(2) D-Arabinose 5-phosphate => 3-Deoxy-D-manno-octulosonate 8-phosphate. 3-Deoxy-D-manno-octulosonate 8-phosphate + Orthophosphate <=> Phosphoenolpyruvate + D-Arabinose 5-phosphate + H2O (R03254, EC 2.5.1.55). Catalysed by 2-dehydro-3-deoxyphosphooctonate aldolase (KDO 8-P synthase): kdsA (AVENP_2486).
(3) 3-Deoxy-D-manno-octulosonate 8-phosphate => 3-Deoxy-D-manno-octulosonate. 3-Deoxy-D-manno-octulosonate 8-phosphate + H2O <=> 3-Deoxy-D-manno-octulosonate + Orthophosphate (R03350, EC 3.1.3.45). Catalysed by 3-deoxy-D-manno-octulosonate 8-phosphate phosphatase (KDO 8-P phosphatase): kdsC (AVENP_1856).
(4) 3-Deoxy-D-manno-octulosonate => CMP-3-deoxy-D-manno-octulosonate. CTP + 3-Deoxy-D-manno-octulosonate <=> Diphosphate + CMP-3-deoxy-D-manno-octulosonate (R03351, EC 2.7.7.38). Catalysed by 3-deoxy-manno-octulosonate cytidylyltransferase (CMP-KDO synthetase): kdsB (AVENP_1542).

[Reaction sequence 3]
(1) D-Glucose 1-phosphate => dTDP-glucose. dTTP + D-Glucose 1-phosphate <=> Diphosphate + dTDP-glucose (R02328, EC 2.7.7.24). Catalysed by glucose-1-phosphate thymidylyltransferase: AVENP_0919.
(2) dTDP-glucose => dTDP-4-oxo-6-deoxy-D-glucose. dTDP-glucose <=> dTDP-4-oxo-6-deoxy-D-glucose + H2O (R06513, EC 4.2.1.46). Catalysed by dTDP-glucose 4,6-dehydratase: AVENP_0920.
(3) dTDP-4-oxo-6-deoxy-D-glucose <=> dTDP-4-dehydro-beta-L-rhamnose (R06514, EC 5.1.3.13). Catalysed by dTDP-4-dehydrorhamnose 3,5-epimerase: AVENP_2002.
(4) dTDP-4-dehydro-beta-L-rhamnose => dTDP-L-rhamnose. dTDP-L-rhamnose + NADP+ <=> dTDP-4-dehydro-beta-L-rhamnose + NADPH + H+ (R02777, EC 1.1.1.133). Catalysed by dTDP-4-dehydrorhamnose reductase: AVENP_2001.

[Reaction sequence 4]
(1) UDP-N-acetyl-alpha-D-glucosamine => UDP-N-acetyl-2-amino-2-deoxy-D-glucuronate. UDP-N-acetyl-alpha-D-glucosamine + 2 NAD+ + H2O <=> UDP-N-acetyl-2-amino-2-deoxy-D-glucuronate + 2 NADH + 2 H+ (R00421, EC 1.1.1.136). Catalysed by UDP-N-acetyl-D-glucosamine/UDP-N-acetyl-D-galactosamine dehydrogenase: AVENP_0918, AVENP_2452.
(2) UDP-N-acetyl-2-amino-2-deoxy-D-glucuronate <=> UDP-N-acetyl-D-galactosaminuronic acid (R08706, EC 5.1.3.45). Catalysed by UDP-N-acetylglucosamine/UDP-N-acetyl-alpha-D-glucosaminouronate 4-epimerase: AVENP_0917.
(3) From the substrate of step 1: UDP-N-acetyl-alpha-D-glucosamine <=> UDP-N-acetyl-D-galactosamine (R00418, EC 5.1.3.7). Catalysed by UDP-N-acetylglucosamine/UDP-N-acetyl-alpha-D-glucosaminouronate 4-epimerase: AVENP_0917.
(4) UDP-N-acetyl-D-galactosamine => UDP-N-acetyl-D-galactosaminuronic acid. UDP-N-acetyl-D-galactosamine + 2 NAD+ + H2O <=> UDP-N-acetyl-D-galactosaminuronic acid + 2 NADH + 2 H+ (R06894, EC 1.1.1.-). Catalysed by UDP-N-acetyl-D-glucosamine/UDP-N-acetyl-D-galactosamine dehydrogenase: AVENP_0918, AVENP_2452.

[Reaction sequence 5]
(1) GDP-mannose => GDP-4-dehydro-6-deoxy-D-mannose. GDP-mannose <=> GDP-4-dehydro-6-deoxy-D-mannose + H2O (R00888, EC 4.2.1.47). Catalysed by GDPmannose 4,6-dehydratase: AVENP_1999, AVENP_2930.
(2) GDP-4-dehydro-6-deoxy-D-mannose => GDP-L-fucose. GDP-L-fucose + NADP+ <=> GDP-4-dehydro-6-deoxy-D-mannose + NADPH + H+ (R05692, EC 1.1.1.271). Catalysed by GDP-L-fucose synthase: AVENP_1998.

[Reaction sequence 6]
(1) UDP-N-acetyl-alpha-D-glucosamine <=> UDP-N-acetyl-D-mannosamine (R00420, EC 5.1.3.14). Catalysed by UDP-N-acetylglucosamine 2-epimerase (non-hydrolysing): AVENP_0921.
(2) UDP-N-acetyl-D-mannosamine => UDP-N-acetyl-D-mannosaminouronate. UDP-N-acetyl-D-mannosamine + 2 NAD+ + H2O <=> UDP-N-acetyl-D-mannosaminouronate + 2 NADH + 2 H+ (R03317, EC 1.1.1.336). Catalysed by UDP-N-acetyl-D-mannosaminuronic acid dehydrogenase: AVENP_0922.

[Reaction sequence 7 (genes listed for only part of it)]
(1) D-Fructose 6-phosphate <=> D-Mannose 6-phosphate. Reaction R00772. No gene is listed for this step.
(2) D-Mannose 6-phosphate <=> D-Mannose 1-phosphate (R01818, EC 5.4.2.8). Catalysed by phosphomannomutase / phosphoglucomutase: AVENP_2082, AVENP_2405.
(3) D-Mannose 1-phosphate => GDP-mannose. GTP + D-Mannose 1-phosphate <=> Diphosphate + GDP-mannose (R00885, EC 2.7.7.13). Catalysed by mannose-1-phosphate guanylyltransferase: AVENP_2000.
(4) GDP-mannose => GDP-4-dehydro-6-deoxy-D-mannose. Reaction R00888 (AVENP_1999, AVENP_2930), as in step 1 of reaction sequence 5.
(5) GDP-4-dehydro-6-deoxy-D-mannose => GDP-4-amino-4,6-dideoxy-alpha-D-mannose. GDP-4-amino-4,6-dideoxy-alpha-D-mannose + 2-Oxoglutarate <=> GDP-4-dehydro-6-deoxy-D-mannose + L-Glutamate (R10460, EC 2.6.1.102). Catalysed by perosamine synthetase: AVENP_1996, AVENP_2927.

[Reaction sequence 8 (genes listed for only part of it)]
(1) UDP-N-acetyl-alpha-D-glucosamine => UDP-2-acetamido-2,6-dideoxy-beta-L-arabino-hexos-4-ulose. UDP-N-acetyl-alpha-D-glucosamine <=> UDP-2-acetamido-2,6-dideoxy-beta-L-arabino-hexos-4-ulose + H2O (R09697, EC 4.2.1.115). Catalysed by UDP-N-acetylglucosamine 4,6-dehydratase: pseB (AVENP_2945).
(2) UDP-2-acetamido-2,6-dideoxy-beta-L-arabino-hexos-4-ulose => UDP-4-amino-4,6-dideoxy-N-acetyl-beta-L-altrosamine. Reaction R09825. No gene is listed for this step.
(3) UDP-4-amino-4,6-dideoxy-N-acetyl-beta-L-altrosamine => UDP-2,4-bis(acetamido)-2,4,6-trideoxy-beta-L-altropyranose. Reaction R09842. No gene is listed for this step.
(4) UDP-2,4-bis(acetamido)-2,4,6-trideoxy-beta-L-altropyranose => 2,4-Bis(acetamido)-2,4,6-trideoxy-beta-L-altropyranose. UDP-2,4-bis(acetamido)-2,4,6-trideoxy-beta-L-altropyranose + H2O <=> 2,4-Bis(acetamido)-2,4,6-trideoxy-beta-L-altropyranose + UDP (R09834, EC 3.6.1.57). Catalysed by UDP-2,4-diacetamido-2,4,6-trideoxy-beta-L-altropyranose hydrolase: pseG (AVENP_2941).
(5) 2,4-Bis(acetamido)-2,4,6-trideoxy-beta-L-altropyranose => Pseudaminic acid. 2,4-Bis(acetamido)-2,4,6-trideoxy-beta-L-altropyranose + Phosphoenolpyruvate + H2O <=> Pseudaminic acid + Orthophosphate (R09841, EC 2.5.1.97). Catalysed by pseudaminic acid synthase: pseI (AVENP_2942).
(6) Pseudaminic acid => CMP-pseudaminic acid. Pseudaminic acid + CTP <=> CMP-pseudaminic acid + Diphosphate (R09843, EC 2.7.7.81). Catalysed by pseudaminic acid cytidylyltransferase: pseF (AVENP_2943).

[Reaction sequence 9 (genes listed for only part of it)]
(1) alpha-D-Glucose => alpha-D-Glucose 6-phosphate. Reaction R01786 or R02189. No gene is listed for this step.
(2) alpha-D-Glucose 6-phosphate => D-Glucose 1-phosphate. D-Glucose 1-phosphate <=> alpha-D-Glucose 6-phosphate (R00959, EC 5.4.2.2). Catalysed by phosphomannomutase / phosphoglucomutase: AVENP_2082, AVENP_2405.
(3) D-Glucose 1-phosphate => UDP-glucose. UTP + D-Glucose 1-phosphate <=> Diphosphate + UDP-glucose (R00289, EC 2.7.7.9). Catalysed by UTP--glucose-1-phosphate uridylyltransferase: galU (AVENP_2083).

[Further reactions]
* UDP-N-acetyl-alpha-D-glucosamine => UDP-2-acetamido-4-dehydro-2,6-dideoxyglucose. UDP-N-acetyl-alpha-D-glucosamine <=> UDP-2-acetamido-4-dehydro-2,6-dideoxyglucose + H2O (R10266, EC 4.2.1.135). Catalysed by UDP-N-acetylglucosamine 4,6-dehydratase: AVENP_0944.
* dTDP-4-oxo-6-deoxy-D-glucose => dTDP-4-amino-4,6-dideoxy-D-galactose. dTDP-4-amino-4,6-dideoxy-D-galactose + 2-Oxoglutarate <=> dTDP-4-oxo-6-deoxy-D-glucose + L-Glutamate (R04438, EC 2.6.1.59). Catalysed by dTDP-4-amino-4,6-dideoxygalactose transaminase: AVENP_2923.
* UDP-glucose <=> UDP-alpha-D-galactose (R00291, EC 5.1.3.2). Catalysed by UDP-glucose 4-epimerase: AVENP_0916, AVENP_1993.
* alpha-D-Glucose 6-phosphate <=> D-Fructose 6-phosphate (R13199, EC 5.3.1.9). Catalysed by glucose-6-phosphate isomerase: pgi (AVENP_2084).

The pathway described above: Biosynthesis of nucleotide sugars - Arcobacter venerupis
KEGG pathway avp01250
Class: Pathway map

[Modules complete in this genome]
* CMP-KDO biosynthesis, ribulose-5P => CMP-KDO (M00063)
* dTDP-L-Rha biosynthesis, Glc-1P => dTDP-L-Rha (M00793)
* UDP-GlcNAc biosynthesis, prokaryotes, Fru-6P => UDP-GlcNAc (M00909)
* UDP-MurNAc biosynthesis, Fru-6P => UDP-MurNAc (M00995)
* GDP-L-Fuc biosynthesis, GDP-Man => GDP-L-Fuc (M01016)
* UDP-GalNAcA biosynthesis, UDP-GlcNAc => UDP-GalNAcA (M01036)
* UDP-ManNAcA biosynthesis, UDP-GlcNAc => UDP-ManNAcA (M01014)
